blankName (saracardoso/Metabolic_Models): Beta oxidation of even-chain fatty acids (peroxisomal)
Organism: Homo sapiens
50 reactions and 9 genes.

- 12,15,18,21-tetracosatetraenoyl-CoA + 11 CoA + 11 H2O + 11 NAD+ + 7 O2 → 12 acetyl-CoA + 11 H+ + 7 H2O2 + 11 NADH in the peroxisome. MAR03053, no gene assigned. Closed in the default model.
- (9Z,12Z,15Z,18Z,21Z)-tetracosapentaenoyl-CoA + 11 CoA + 11 H2O + 11 NAD+ + 6 O2 → 12 acetyl-CoA + 11 H+ + 6 H2O2 + 11 NADH in the peroxisome. MAR03054, no gene assigned. Closed in the default model.
- (9Z,12Z,15Z,18Z)-tetracosatetraenoyl-CoA + 11 CoA + 11 H2O + 11 NAD+ + 11 O2 → 12 acetyl-CoA + 3 H+ + 11 H2O2 + 11 NADH in the peroxisome. MAR03055, no gene assigned. Closed in the default model.
- hexacosanoyl-CoA + O2 → (2E)-hexacosenoyl-CoA + H2O2 in the peroxisome. MAR03057 (EC 1.3.3.6), encoded by ACOX3 or ACOX1. PMID 7876265, 17458872. MetaNetX MNXR124346.
- (2E)-hexacosenoyl-CoA + H2O → 3-hydroxyhexacosanoyl-CoA in the peroxisome. MAR03058 (EC 4.2.1.17), encoded by HADHA and EHHADH and ECI1 and ECI2. PMID 16385454, 8902629, 9089413. MetaNetX MNXR124345.
- 3-hydroxyhexacosanoyl-CoA + NAD+ → 3-oxohexacosanoyl-CoA + H+ + NADH in the peroxisome. MAR03059 (EC 1.1.1.35, 1.1.1.211), encoded by ACAA1 and EHHADH and HSD17B4. PMID 16385454, 8902629, 9089413. MetaNetX MNXR124344.
- 3-oxohexacosanoyl-CoA + CoA → acetyl-CoA + tetracosanoyl-CoA in the peroxisome. MAR03060 (EC 2.3.1.16), encoded by ACAA1 and MYO5B. PMID 1679347. MetaNetX MNXR124343.
- O2 + tetracosanoyl-CoA → (2E)-tetracosenoyl-CoA + H2O2 in the peroxisome. MAR03062 (EC 1.3.3.6), encoded by ACOX3 or ACOX1. Rhea 40320, 40319.
- (2E)-tetracosenoyl-CoA + H2O → 3-hydroxytetracosanoyl-CoA in the peroxisome. MAR03063 (EC 4.2.1.17), encoded by HADHA and EHHADH and ECI1 and ECI2.
- 3-hydroxytetracosanoyl-CoA + NAD+ → 3-oxotetracosanoyl-CoA + H+ + NADH in the peroxisome. MAR03064 (EC 1.1.1.35, 1.1.1.211), encoded by ACAA1 and EHHADH and HSD17B4.
- 3-oxotetracosanoyl-CoA + CoA → acetyl-CoA + docosanoyl-CoA in the peroxisome. MAR03065 (EC 2.3.1.16), encoded by ACAA1 and MYO5B.
- docosanoyl-CoA + O2 → (2E)-docosenoyl-CoA + H2O2 in the peroxisome. MAR03066 (EC 1.3.3.6), encoded by ACOX3 or ACOX1.
- (2E)-docosenoyl-CoA + H2O → 3-hydroxydocosanoyl-CoA in the peroxisome. MAR03067 (EC 4.2.1.17), encoded by HADHA and EHHADH and ECI1 and ECI2.
- 3-hydroxydocosanoyl-CoA + NAD+ → 3-oxodocosanoyl-CoA + H+ + NADH in the peroxisome. MAR03068 (EC 1.1.1.35, 1.1.1.211), encoded by ACAA1 and EHHADH and HSD17B4.
- 3-oxodocosanoyl-CoA + CoA → acetyl-CoA + eicosanoyl-CoA in the peroxisome. MAR03069 (EC 2.3.1.16), encoded by ACAA1 and MYO5B.
- eicosanoyl-CoA + O2 → (2E)-eicosenoyl-CoA + H2O2 in the peroxisome. MAR03070 (EC 1.3.3.6), encoded by ACOX3 or ACOX1.
- (2E)-eicosenoyl-CoA + H2O → 3-hydroxyeicosanoyl-CoA in the peroxisome. MAR03071 (EC 4.2.1.17), encoded by HADHA and EHHADH and ECI1 and ECI2.
- 3-hydroxyeicosanoyl-CoA + NAD+ → 3-oxoeicosanoyl-CoA + H+ + NADH in the peroxisome. MAR03072 (EC 1.1.1.35, 1.1.1.211), encoded by ACAA1 and EHHADH and HSD17B4.
- 3-oxoeicosanoyl-CoA + CoA → acetyl-CoA + stearoyl-CoA in the peroxisome. MAR03073 (EC 2.3.1.16), encoded by ACAA1 and MYO5B.
- O2 + stearoyl-CoA → (2E)-octadecenoyl-CoA + H2O2 in the peroxisome. MAR03074 (EC 1.3.3.6), encoded by ACOX3 or ACOX1.
- (2E)-octadecenoyl-CoA + H2O → 3-hydroxyoctadecanoyl-CoA in the peroxisome. MAR03075 (EC 4.2.1.17), encoded by HADHA and EHHADH and ECI1 and ECI2. Rhea 35349, 35347; KEGG R07760.
- 3-hydroxyoctadecanoyl-CoA + NAD+ → 3-oxooctadecanoyl-CoA + H+ + NADH in the peroxisome. MAR03076 (EC 1.1.1.35, 1.1.1.211), encoded by ACAA1 and EHHADH and HSD17B4. Rhea 35276, 35275.
- 3-oxooctadecanoyl-CoA + CoA → acetyl-CoA + palmitoyl-CoA in the peroxisome. MAR03077 (EC 2.3.1.16), encoded by ACAA1 and MYO5B.
- O2 + palmitoyl-CoA → (2E)-hexadecenoyl-CoA + H2O2 in the peroxisome. MAR03078 (EC 1.3.3.6), encoded by ACOX3 or ACOX1. PMID 17603022, 6240978, 7876265. MetaNetX MNXR95367. Closed in the default model.
- (2E)-hexadecenoyl-CoA + H2O → (S)-3-hydroxyhexadecanoyl-CoA in the peroxisome. MAR03079 (EC 4.2.1.17), encoded by HADHA and EHHADH and ECI1 and ECI2. PMID 8012501, 8188243. KEGG R04738; MetaNetX MNXR97892.
- (S)-3-hydroxyhexadecanoyl-CoA + NAD+ → 3-oxopalmitoyl-CoA + H+ + NADH in the peroxisome. MAR03080 (EC 1.1.1.35, 1.1.1.211), encoded by ACAA1 and EHHADH and HSD17B4. PMID 10231530, 10329704, 1550553, 1651711, 7150615, 8188243, 8687463, 9553139. KEGG R04737; MetaNetX MNXR100548.
- 3-oxopalmitoyl-CoA + CoA → acetyl-CoA + myristoyl-CoA in the peroxisome. MAR03081 (EC 2.3.1.16), encoded by ACAA1 and MYO5B. PMID 10706581, 1121274, 1679347, 3194209, 6378901, 8241273. KEGG R03991; MetaNetX MNXR95203.
- myristoyl-CoA + O2 → (2E)-tetradecenoyl-CoA + H2O2 in the peroxisome. MAR03082 (EC 1.3.3.6), encoded by ACOX3 or ACOX1. PMID 17603022, 6240978, 7876265.
- (2E)-tetradecenoyl-CoA + H2O → (S)-3-hydroxytetradecanoyl-CoA in the peroxisome. MAR03083 (EC 4.2.1.17), encoded by HADHA and EHHADH and ECI1 and ECI2. PMID 8012501, 8188243. KEGG R04740; MetaNetX MNXR97891.
- (S)-3-hydroxytetradecanoyl-CoA + NAD+ → 3-oxotetradecanoyl-CoA + H+ + NADH in the peroxisome. MAR03084 (EC 1.1.1.35, 1.1.1.211), encoded by ACAA1 and EHHADH and HSD17B4. PMID 10231530, 10329704, 1550553, 1651711, 7150615, 8188243, 8687463, 9553139. KEGG R04739; MetaNetX MNXR100547.
- 3-oxotetradecanoyl-CoA + CoA → acetyl-CoA + lauroyl-CoA in the peroxisome. MAR03085 (EC 2.3.1.16), encoded by ACAA1 and MYO5B. PMID 1121274, 1679347, 3194209, 6378901, 8241273. KEGG R03858; MetaNetX MNXR95201.
- lauroyl-CoA + O2 → (2E)-dodecenoyl-CoA + H2O2 in the peroxisome. MAR03086 (EC 1.3.3.6), encoded by ACOX3 or ACOX1. PMID 17603022, 6240978, 7876265. MetaNetX MNXR95365. Closed in the default model.
- (2E)-dodecenoyl-CoA + H2O → (S)-3-hydroxydodecanoyl-CoA in the peroxisome. MAR03087 (EC 4.2.1.17), encoded by HADHA and EHHADH and ECI1 and ECI2. PMID 8012501, 8188243. KEGG R04170; MetaNetX MNXR97890.
- (S)-3-hydroxydodecanoyl-CoA + NAD+ → 3-oxododecanoyl-CoA + H+ + NADH in the peroxisome. MAR03088 (EC 1.1.1.35, 1.1.1.211), encoded by ACAA1 and EHHADH and HSD17B4. PMID 10231530, 10329704, 1550553, 1651711, 7150615, 8188243, 8687463, 9553139. KEGG R04741; MetaNetX MNXR100546.
- 3-oxododecanoyl-CoA + CoA → acetyl-CoA + decanoyl-CoA in the peroxisome. MAR03089 (EC 2.3.1.16), encoded by ACAA1 and MYO5B. PMID 1121274, 1679347, 3194209, 6378901, 8241273. Rhea 31185, 31183; KEGG R04742; MetaNetX MNXR95199, MNXR95200.
- decanoyl-CoA + O2 → (2E)-decenoyl-CoA + H2O2 in the peroxisome. MAR03090 (EC 1.3.3.6), encoded by ACOX3 or ACOX1. PMID 17603022, 6240978, 7876265. Rhea 40180, 40179; MetaNetX MNXR95364. Closed in the default model.
- (2E)-decenoyl-CoA + H2O → (S)-hydroxydecanoyl-CoA in the peroxisome. MAR03091 (EC 4.2.1.17), encoded by HADHA and EHHADH and ECI1 and ECI2. PMID 8012501, 8188243. KEGG R04744; MetaNetX MNXR97889.
- (S)-hydroxydecanoyl-CoA + NAD+ → 3-oxodecanoyl-CoA + H+ + NADH in the peroxisome. MAR03092 (EC 1.1.1.35, 1.1.1.211), encoded by ACAA1 and EHHADH and HSD17B4. PMID 10231530, 10329704, 1550553, 1651711, 7150615, 8188243, 8687463, 9553139. KEGG R04743; MetaNetX MNXR100545.
- 3-oxodecanoyl-CoA + CoA → acetyl-CoA + octanoyl-CoA in the peroxisome. MAR03093 (EC 2.3.1.16), encoded by ACAA1 and MYO5B. PMID 1121274, 1679347, 3194209, 6378901, 8241273. Rhea 31089, 31087; KEGG R03778; MetaNetX MNXR95198.
- O2 + octanoyl-CoA → (2E)-octenoyl-CoA + H2O2 in the peroxisome. MAR03094 (EC 1.3.3.6), encoded by ACOX3 or ACOX1. PMID 13295225, 3597357. Rhea 40176, 40175.
- (2E)-octenoyl-CoA + H2O → (S)-hydroxyoctanoyl-CoA in the peroxisome. MAR03095 (EC 4.2.1.17), encoded by HADHA and EHHADH and ECI1 and ECI2. PMID 8012501, 8188243, 13295248. KEGG R04746.
- (S)-hydroxyoctanoyl-CoA + NAD+ → 3-oxooctanoyl-CoA + H+ + NADH in the peroxisome. MAR03096 (EC 1.1.1.35, 1.1.1.211), encoded by ACAA1 and EHHADH and HSD17B4. PMID 10231530, 10329704, 1550553, 1651711, 7150615, 8188243, 8687463, 9553139, 8687463. KEGG R04745.
- 3-oxooctanoyl-CoA + CoA → acetyl-CoA + hexanoyl-CoA in the peroxisome. MAR03097 (EC 2.3.1.16), encoded by ACAA1 and MYO5B. PMID 1121274, 1679347, 3194209, 6378901, 8241273, 1550553. Rhea 31205, 31203; KEGG R04747.
- hexanoyl-CoA + O2 → (2E)-hexenoyl-CoA + H2O2 in the peroxisome. MAR03098 (EC 1.3.3.6), encoded by ACOX3 or ACOX1. PMID 13295225, 3597357. Rhea 40312, 40311.
- (2E)-hexenoyl-CoA + H2O → (S)-hydroxyhexanoyl-CoA in the peroxisome. MAR03099 (EC 4.2.1.17), encoded by HADHA and EHHADH and ECI1 and ECI2. PMID 8012501, 8188243. KEGG R04749.
- (S)-hydroxyhexanoyl-CoA + NAD+ → 3-oxohexanoyl-CoA + H+ + NADH in the peroxisome. MAR03100 (EC 1.1.1.35, 1.1.1.211), encoded by ACAA1 and EHHADH and HSD17B4. PMID 10231530, 10329704, 1550553, 1651711, 7150615, 8188243, 8687463, 9553139, 8687463. KEGG R04748.
- 3-oxohexanoyl-CoA + CoA → acetyl-CoA + butyryl-CoA in the peroxisome. MAR03101 (EC 2.3.1.16), encoded by ACAA1 and MYO5B. PMID 10806397, 1121274, 1679347, 1735445, 1979337, 2048733, 3194209, 6378901, 8241273, 1550553. KEGG R01177.
- butyryl-CoA + O2 → crotonyl-CoA + H2O2 in the peroxisome. MAR03102 (EC 1.3.3.6), encoded by ACOX3 or ACOX1. PMID 13295225, 3597357.
- crotonyl-CoA + H2O → (S)-3-hydroxybutyryl-CoA in the peroxisome. MAR03103 (EC 4.2.1.17), encoded by HADHA and EHHADH and ECI1 and ECI2. PMID 1735445, 8012501, 8188243, 13295248. KEGG R03026.
- (S)-3-hydroxybutyryl-CoA + NAD+ → acetoacetyl-CoA + H+ + NADH in the peroxisome. MAR03104 (EC 1.1.1.35, 1.1.1.211), encoded by ACAA1 and EHHADH and HSD17B4. PMID 10231530, 10329704, 1651711, 1735445, 6773478, 7150615, 8188243, 8687463, 9553139, 8687463, 10231530. KEGG R01975.

Genes: ACOX3, ACOX1, HADHA, EHHADH, ECI1, ECI2, ACAA1, HSD17B4, MYO5B